One subsystem of 1285.5 (emmamglass/ProbioticsAndWomensHealth), a genome-scale metabolic model of Staphylococcus intermedius: 10 reactions and 11 genes.
The model file names no subsystems; reactions are grouped by the subsystem or pathway that their identifiers have in BiGG, VMH, KEGG or MetaCyc, so a group may be only a fragment of its pathway.
Identifiers like lpl:lp_3556 are KEGG genes, often of other species, which seem to stand in for this genome's matching genes.

1. ATP:D-ribulose 5-phosphotransferase, EC 2.7.1.16
   alpha-D-Ribulose + ATP ⇌ ADP + H+ + D-Ribulose5-phosphate  (cytosol)
   Genes: lpl:lp_3556

2. ATP:L-ribulose 5-phosphotransferase, EC 2.7.1.16
   L-Ribulose + ATP ⇌ L-ribulose-5-phosphate + ADP + H+  (cytosol)
   Genes: lpl:lp_3556

3. Ribulose Phosphate 3 Epimerase, EC 5.-.-.-, 5.1.3.1, 5.1.3.22
   L-ribulose-5-phosphate ⇌ L-Xylulose 5-phosphate  (cytosol)
   Genes: sdp:NCTC12225_01202 or src:M271_39285

4. L-ribulose-5-phosphate 4-epimerase, EC 5.1.3.4
   L-ribulose-5-phosphate ⇌ D-Xylulose5-phosphate  (cytosol)
   Genes: ssd:SPSINT_1558

5. D-Altronate:NAD+ 3-oxidoreductase, EC 1.1.1.58
   D-Altronate + NAD ⇌ D-Tagaturonate + NADH + H+  (cytosol)
   Genes: sbu:SpiBuddy_3010

6. 2,5-dioxopentanoate:NADP+ 5-oxidoreductase, EC 1.2.1.26, 1.2.1.3
   2,5-Dioxopentanoate + H2O + NADP ⇌ NADPH + 2-Oxoglutarate + 2 H+  (cytosol)
   Genes: ssd:SPSINT_1785 or ssd:SPSINT_1673 or sdp:NCTC12225_00457

7. 3-dehydro-L-gulonate-6-phosphate carboxy-lyase, EC 4.1.1.85
   3-keto-L-gulonate-6-phosphate + H+ → CO2 + L-Xylulose 5-phosphate  (cytosol)
   Genes: sdp:NCTC12225_01201

8. GALU, EC 2.7.7.9
   UTP + Glucose-1-phosphate ⇌ PPi + UDP-glucose  (cytosol)
   Genes: sdt:SPSE_0217

9. D-xylose:NADP+ 1-oxidoreductase, EC 1.1.1.179
   beta-D-Xylose + NADP ⇌ D-Xylonolactone + NADPH + H+  (cytosol)
   Genes: pih:UB51_01420

10. D-xylose:NAD+ 1-oxidoreductase, EC 1.1.1.121
   NAD + beta-D-Xylose ⇌ NADH + H+ + D-Xylonolactone  (cytosol)
   Genes: pih:UB51_01420

Subsystem: Pentose and glucuronate interconversions